One subsystem of reduced_model_S16 (LewisLabUCSD/iCHO3K), a genome-scale metabolic model of an organism or community that the file does not name: 25 reactions and 27 genes.

1. H2 phosphoethanolaminyl transferase, endoplasmic reticulum
   phosphatidylethanolamine + mannosyl-glucosaminyl-acylphosphatidylinositiol (h2) => Diacylglycerol + phosphoethanolaminyl-mannosyl-glucosylaminyl-acylphosphatidylinositol (h5)  (endoplasmic reticulum)
   Genes: Pign

2. H4 phosphoethanolaminyl transferase, endoplasmic reticulum
   phosphatidylethanolamine + trimannosyl-glucosaminyl-acylphosphatidylinositol (h4) => Diacylglycerol + phosphoethanolaminyl-trimannosyl-glucosaminyl-acylphosphatidylinositol (h6)  (endoplasmic reticulum)
   Genes: Pigo and Pigf

3. H6' phosphoethanolaminyl transferase, endoplasmic reticulum
   phosphatidylethanolamine + phosphoethanolaminyl-trimannosyl-glucosaminyl-acylphosphatidylinositol (h6) => Diacylglycerol + (phosphoethanolaminyl-mannosyl),(phosphoethanolaminyl)-dimannosyl-glucosaminyl-acylphosphatidylinositol (h7)  (endoplasmic reticulum)
   Genes: Pigf

4. H7' phosphoethanolaminyl transferase, endoplasmic reticulum
   phosphatidylethanolamine + (phosphoethanolaminyl-mannosyl),(phosphoethanolaminyl)-dimannosyl-glucosaminyl-acylphosphatidylinositol (h7) => Diacylglycerol + {[pe-man-],[pe-]man},{pe-}man-glcn-acylpi  (endoplasmic reticulum)
   Genes: Pign

5. H8 transamidase, endoplasmic reticulum
   {[pe-man-],[pe-]man},{pe-}man-glcn-acylpi + glycophosphatidylinositol (gpi)-anchored protein precursor => {[(prot-pe-man),(pe)-man],[pe]}-man-glcn-acylpi + glycophosphatidylinositol (gpi) signal sequence (c-terminal peptide)  (endoplasmic reticulum)
   Genes: Pigu and Gpaa1 and Pigk and Pigs and Pigt

6. glycophosphatidylinositol (GPI) deacylase, endoplasmic reticulum
   h2o + {[(prot-pe-man),(pe)-man],[pe]}-man-glcn-acylpi => H+ + hexadecanoate (n-c16:0) + deacylated-glycophosphatidylinositol (gpi)-anchored protein  (endoplasmic reticulum)
   Genes: Pgap1

7. H6' phosphoethanolaminyl transferase, endoplasmic reticulum
   phosphatidylethanolamine + phosphoethanolaminyl-trimannosyl-glucosaminyl-acylphosphatidylinositol (h6) => Diacylglycerol + (phosphoethanolaminyl-dimannosyl),(phosphoethanolaminyl)-mannosyl-glucosaminyl-acylphosphatidylinositol (h7)  (endoplasmic reticulum)
   Genes: Pign

8. H7' transamidase, endoplasmic reticulum
   (phosphoethanolaminyl-dimannosyl),(phosphoethanolaminyl)-mannosyl-glucosaminyl-acylphosphatidylinositol (h7) + glycophosphatidylinositol (gpi)-anchored protein precursor => (phosphoethanolaminyl-dimannosyl),(phosphoethanolaminyl)-mannosyl-glucosaminyl-acylphosphatidylinositol + glycophosphatidylinositol (gpi) signal sequence (c-terminal peptide)  (endoplasmic reticulum)
   Genes: Pigu and Gpaa1 and Pigk and Pigs and Pigt

9. glycophosphatidylinositol (GPI) deacylase, endoplasmic reticulum
   h2o + (phosphoethanolaminyl-dimannosyl),(phosphoethanolaminyl)-mannosyl-glucosaminyl-acylphosphatidylinositol => H+ + hexadecanoate (n-c16:0) + deacylated-(phosphoethanolaminyl-dimannosyl),(phosphoethanolaminyl)-mannosyl-glucosaminyl-acylphosphatidylinositol  (endoplasmic reticulum)
   Genes: Pgap1

10. H7 phosphoethanolaminyl transferase, endoplasmic reticulum
   phosphatidylethanolamine + (phosphoethanolaminyl-dimannosyl),(phosphoethanolaminyl)-mannosyl-glucosaminyl-acylphosphatidylinositol (h7) => Diacylglycerol + {[pe-man-],[pe-]man},{pe-}man-glcn-acylpi  (endoplasmic reticulum)
   Genes: Pigf and Pigg

11. H6 phosphoethanolaminyl transferase, endoplasmic reticulum
   phosphatidylethanolamine + (dimannosyl),(phosphoethanolaminyl)-mannosyl-glucosylaminyl-acylphosphatidylinositol (h6) => Diacylglycerol + (phosphoethanolaminyl-dimannosyl),(phosphoethanolaminyl)-mannosyl-glucosaminyl-acylphosphatidylinositol (h7)  (endoplasmic reticulum)
   Genes: Pigo and Pigf

12. M4B transamidase, endoplasmic reticulum
   ({[(mannosyl),(phosphoethanolaminyl)]-dimannosyl},{phosphoethanolaminyl})-mannosyl-glucosaminyl-acylphosphatidylinositol (m4b) + glycophosphatidylinositol (gpi)-anchored protein precursor => glycophosphatidylinositol (gpi) signal sequence (c-terminal peptide) + ({[(mannosyl),(phosphoethanolaminyl)]-dimannosyl},{phosphoethanolaminyl})-mannosyl-glucosaminyl-acylphosphatidylinositol-protein (m4b)  (endoplasmic reticulum)
   Genes: Pigu and Gpaa1 and Pigk and Pigs and Pigt

13. phosphatidylinositol-3,5-bisphosphate 3-phosphatase
   h2o + 1-phosphatidyl-1d-myo-inositol 3,5-bisphosphate(5-) => phosphate + 1-phosphatidyl-1d-myo-inositol 5-phosphate(3-)  (cytosol)
   Genes: Mtmr3

14. phosphatidylinositol-3-phosphate 3-phosphatase
   h2o + 1-phosphatidyl-1d-myo-inositol 3-phosphate(3-) => phosphate + 1-phosphatidyl-1d-myo-inositol(1-)  (cytosol)
   Genes: Mtmr3

15. RE1441, EC 2.7.1.150
   atp c10h12n5o13p3 + 1-phosphatidyl-1d-myo-inositol(1-) => H+ + adp c10h12n5o10p2 + 1-phosphatidyl-1d-myo-inositol 5-phosphate(3-)  (endoplasmic reticulum)
   Genes: Pip4k2a or Pip4k2b or Pip4k2c

16. RE2972, EC 2.7.1.149
   atp c10h12n5o13p3 + 1-phosphatidyl-1d-myo-inositol 5-phosphate(3-) <=> H+ + adp c10h12n5o10p2 + phosphatidylinositol 4,5-bisphosphate  (endoplasmic reticulum)
   Genes: Pip4k2a or Pip4k2b or Pip4k2c

17. RE2973
   atp c10h12n5o13p3 + 1-phosphatidyl-1d-myo-inositol 5-phosphate(3-) <=> H+ + adp c10h12n5o10p2 + 1-phosphatidyl-1d-myo-inositol 3,5-bisphosphate(5-)  (nucleus)
   Genes: Pik3c2a or Pik3c2b or Pik3c2g

18. RE2974, EC 2.7.1.150
   atp c10h12n5o13p3 + 1-phosphatidyl-1d-myo-inositol 3-phosphate(3-) <=> H+ + adp c10h12n5o10p2 + 1-phosphatidyl-1d-myo-inositol 3,5-bisphosphate(5-)  (nucleus)

19. RE3273
   h2o + 1-phosphatidyl-1d-myo-inositol(1-) <=> H+ + phosphatidate(2-) + myo-inositol  (endoplasmic reticulum)
   Genes: Pld1 or Pld2

20. 1-Phosphatidylinositol-4-Phosphate 5-Kinase, EC 2.7.1.150
   atp c10h12n5o13p3 + 1-phosphatidyl-1d-myo-inositol(1-) => H+ + adp c10h12n5o10p2 + 1-phosphatidyl-1d-myo-inositol 5-phosphate(3-)  (Golgi apparatus)
   Genes: LOC100750926 or Pip5k1a or Pip5kl1 or Pip5k1c

21. RE2972, EC 2.7.1.149
   atp c10h12n5o13p3 + 1-phosphatidyl-1d-myo-inositol 5-phosphate(3-) <=> H+ + phosphatidylinositol 4,5-bisphosphate + adp c10h12n5o10p2  (Golgi apparatus)
   Genes: Pi4ka or Pi4kb

22. RE1447, EC 3.1.3.66, 3.1.3.78
   h2o + phosphatidylinositol 4,5-bisphosphate <=> phosphate + 1-phosphatidyl-1d-myo-inositol 5-phosphate(3-)  (mitochondrion)
   Genes: Oxsm

23. RE2972, EC 2.7.1.149
   atp c10h12n5o13p3 + 1-phosphatidyl-1d-myo-inositol 5-phosphate(3-) => H+ + adp c10h12n5o10p2 + phosphatidylinositol 4,5-bisphosphate  (mitochondrion)
   Genes: Pi4ka or Pi4kb

24. RE1957
   atp c10h12n5o13p3 + 1-phosphatidyl-1d-myo-inositol 3,5-bisphosphate(5-) => H+ + adp c10h12n5o10p2 + 1-phosphatidyl-1d-myo-inositol 3,4,5-trisphosphate(7-)  (endoplasmic reticulum)
   Genes: Pip4k2a or Pip4k2b or Pip4k2c

25. RE3268
   h2o + 1-phosphatidyl-1d-myo-inositol 3,4,5-trisphosphate(7-) <=> phosphate + 1-phosphatidyl-1d-myo-inositol 3,5-bisphosphate(5-)  (endoplasmic reticulum)
   Genes: LOC100753123

Subsystem: PHOSPHATIDYLINOSITOL PHOSPHATE METABOLISM